# Phospholipid scramblase 2 (gene PLSCR2, UniProt Q9NRY7, HMDBP07294, locus 3q24); also called Ca(2+)-dependent phospholipid scramblase 2, PL scramblase 2 (part 5 of 12)

Organism: Homo sapiens

## Associated metabolites
PC(17:0/20:3(5Z,8Z,11Z)-O(14R,15S)); PC(17:0/20:3(5Z,8Z,14Z)-O(11S,12R)); PC(17:0/20:3(6,8,11)-OH(5)); PC(17:0/20:3(8Z,11Z,14Z)-2OH(5,6)); PC(17:0/20:3(8Z,11Z,14Z)-O(5,6)); PC(17:0/20:4(5E,8Z,12Z,14Z)-OH(11R)); PC(17:0/20:4(5Z,7E,11Z,14Z)-OH(9)); PC(17:0/20:4(5Z,8Z,10E,14Z)-OH(12S)); PC(17:0/20:4(5Z,8Z,11Z,13E)+=O(15)); PC(17:0/20:4(5Z,8Z,11Z,13E)-OH(15S)); PC(17:0/20:4(5Z,8Z,11Z,14Z)-OH(16R)); PC(17:0/20:4(5Z,8Z,11Z,14Z)-OH(17)); PC(17:0/20:4(5Z,8Z,11Z,14Z)-OH(18R)); PC(17:0/20:4(5Z,8Z,11Z,14Z)-OH(19S)); PC(17:0/20:4(5Z,8Z,11Z,14Z)-OH(20)); PC(17:0/20:4(6E,8Z,11Z,13E)-2OH(5S,15S)); PC(17:0/20:4(6E,8Z,11Z,14Z)+=O(5)); PC(17:0/20:4(6E,8Z,11Z,14Z)-OH(5S)); PC(17:0/20:4(6Z,8E,10E,14Z)-2OH(5S,12R)); PC(17:0/20:4(7E,9E,11Z,13E)-3OH(5S,6R,15S)); PC(17:0/20:4(8Z,11Z,14Z,17Z)-2OH(5S,6R)); PC(17:0/20:5(5Z,8Z,10E,14Z,17Z)-OH(12)); PC(17:0/20:5(5Z,8Z,11Z,14Z,16E)-OH(18)); PC(17:0/20:5(5Z,8Z,11Z,14Z,16E)-OH(18R)); PC(17:0/20:5(6E,8Z,11Z,14Z,17Z)-OH(5)); PC(17:0/20:5(7Z,9Z,11E,13E,17Z)-3OH(5,6,15)); PC(17:0/22:5(4Z,7Z,10Z,13Z,19Z)-O(16,17)); PC(17:0/22:6(4Z,7Z,10Z,12E,16Z,19Z)-OH(14)); PC(17:0/22:6(4Z,7Z,10Z,13E,15E,19Z)-OH(17)); PC(17:0/22:6(4Z,7Z,10Z,13Z,16Z,19Z)); PC(17:0/22:6(4Z,7Z,11E,13Z,15E,19Z)-2OH(10S,17)); PC(17:0/22:6(4Z,8Z,10Z,13Z,16Z,19Z)-OH(7)); PC(17:0/22:6(5Z,7Z,10Z,13Z,16Z,19Z)-OH(4)); PC(17:0/22:6(5Z,8E,10Z,13Z,15E,19Z)-2OH(7S, 17S)); PC(17:0/5-iso PGF2VI); PC(17:0/6 keto-PGF1alpha); PC(17:0/LTE4); PC(17:0/PGD1); PC(17:0/PGD2); PC(17:0/PGE1); PC(17:0/PGE2); PC(17:0/PGF1alpha); PC(17:0/PGF2alpha); PC(17:0/PGJ2); PC(17:0/TXB2); PC(17:2(9Z,12Z)/0:0); PC(17:2(9Z,12Z)/22:4(7Z,10Z,13Z,16Z)); PC(18:0/18:1(12Z)-2OH(9,10)); PC(18:0/18:1(12Z)-O(9S,10R)); PC(18:0/18:1(9Z)-O(12,13)); PC(18:0/18:2(10E,12Z)+=O(9)); PC(18:0/18:2(9Z,11E)+=O(13)); PC(18:0/18:3(10,12,15)-OH(9)); PC(18:0/18:3(9,11,15)-OH(13)); PC(18:0/20:3(5Z,11Z,14Z)-O(8,9)); PC(18:0/20:3(5Z,8Z,11Z)-O(14R,15S)); PC(18:0/20:3(5Z,8Z,14Z)-O(11S,12R)); PC(18:0/20:3(6,8,11)-OH(5)); PC(18:0/20:3(8Z,11Z,14Z)-2OH(5,6)); PC(18:0/20:3(8Z,11Z,14Z)-O(5,6)); PC(18:0/20:4(5E,8Z,12Z,14Z)-OH(11R)); PC(18:0/20:4(5Z,7E,11Z,14Z)-OH(9)); PC(18:0/20:4(5Z,8Z,10E,14Z)-OH(12S)); PC(18:0/20:4(5Z,8Z,11Z,13E)+=O(15)); PC(18:0/20:4(5Z,8Z,11Z,13E)-OH(15S)); PC(18:0/20:4(5Z,8Z,11Z,14Z)-OH(16R)); PC(18:0/20:4(5Z,8Z,11Z,14Z)-OH(17)); PC(18:0/20:4(5Z,8Z,11Z,14Z)-OH(18R)); PC(18:0/20:4(5Z,8Z,11Z,14Z)-OH(19S)); PC(18:0/20:4(5Z,8Z,11Z,14Z)-OH(20)); PC(18:0/20:4(6E,8Z,11Z,13E)-2OH(5S,15S)); PC(18:0/20:4(6E,8Z,11Z,14Z)+=O(5)); PC(18:0/20:4(6E,8Z,11Z,14Z)-OH(5S)); PC(18:0/20:4(6Z,8E,10E,14Z)-2OH(5S,12R)); PC(18:0/20:4(7E,9E,11Z,13E)-3OH(5S,6R,15S)); PC(18:0/20:4(8Z,11Z,14Z,17Z)-2OH(5S,6R)); PC(18:0/20:5(5Z,8Z,10E,14Z,17Z)-OH(12)); PC(18:0/20:5(5Z,8Z,11Z,14Z,16E)-OH(18)); PC(18:0/20:5(5Z,8Z,11Z,14Z,16E)-OH(18R)); PC(18:0/20:5(6E,8Z,11Z,14Z,17Z)-OH(5)); PC(18:0/20:5(7Z,9Z,11E,13E,17Z)-3OH(5,6,15)); PC(18:0/22:5(4Z,7Z,10Z,13Z,19Z)-O(16,17)); PC(18:0/22:6(4Z,7Z,10Z,12E,16Z,19Z)-OH(14)); PC(18:0/22:6(4Z,7Z,10Z,13E,15E,19Z)-OH(17)); PC(18:0/22:6(4Z,7Z,11E,13Z,15E,19Z)-2OH(10S,17)); PC(18:0/22:6(4Z,8Z,10Z,13Z,16Z,19Z)-OH(7)); PC(18:0/22:6(5Z,7Z,10Z,13Z,16Z,19Z)-OH(4)); PC(18:0/22:6(5Z,8E,10Z,13Z,15E,19Z)-2OH(7S, 17S)); PC(18:0/5-iso PGF2VI); PC(18:0/6 keto-PGF1alpha); PC(18:0/LTE4); PC(18:0/PGD1); PC(18:0/PGD2); PC(18:0/PGE1); PC(18:0/PGE2); PC(18:0/PGF1alpha); PC(18:0/PGF2alpha); PC(18:0/PGJ2); PC(18:0/TXB2); PC(18:1(11Z)/18:1(12Z)-2OH(9,10)); PC(18:1(11Z)/18:1(12Z)-O(9S,10R)); PC(18:1(11Z)/18:1(9Z)-O(12,13)); PC(18:1(11Z)/18:2(10E,12Z)+=O(9)); PC(18:1(11Z)/18:2(9Z,11E)+=O(13)); PC(18:1(11Z)/18:3(10,12,15)-OH(9)); PC(18:1(11Z)/18:3(9,11,15)-OH(13)); PC(18:1(11Z)/20:3(5Z,11Z,14Z)-O(8,9)); PC(18:1(11Z)/20:3(5Z,8Z,11Z)-O(14R,15S)); PC(18:1(11Z)/20:3(5Z,8Z,14Z)-O(11S,12R)); PC(18:1(11Z)/20:3(6,8,11)-OH(5)); PC(18:1(11Z)/20:3(8Z,11Z,14Z)-2OH(5,6)); PC(18:1(11Z)/20:3(8Z,11Z,14Z)-O(5,6)); PC(18:1(11Z)/20:4(5E,8Z,12Z,14Z)-OH(11R)); PC(18:1(11Z)/20:4(5Z,7E,11Z,14Z)-OH(9)); PC(18:1(11Z)/20:4(5Z,8Z,10E,14Z)-OH(12S)); PC(18:1(11Z)/20:4(5Z,8Z,11Z,13E)+=O(15)); PC(18:1(11Z)/20:4(5Z,8Z,11Z,13E)-OH(15S)); PC(18:1(11Z)/20:4(5Z,8Z,11Z,14Z)-OH(16R)); PC(18:1(11Z)/20:4(5Z,8Z,11Z,14Z)-OH(17)); PC(18:1(11Z)/20:4(5Z,8Z,11Z,14Z)-OH(18R)); PC(18:1(11Z)/20:4(5Z,8Z,11Z,14Z)-OH(19S)); PC(18:1(11Z)/20:4(5Z,8Z,11Z,14Z)-OH(20)); PC(18:1(11Z)/20:4(6E,8Z,11Z,13E)-2OH(5S,15S)); PC(18:1(11Z)/20:4(6E,8Z,11Z,14Z)+=O(5)); PC(18:1(11Z)/20:4(6E,8Z,11Z,14Z)-OH(5S)); PC(18:1(11Z)/20:4(6Z,8E,10E,14Z)-2OH(5S,12R)); PC(18:1(11Z)/20:4(7E,9E,11Z,13E)-3OH(5S,6R,15S)); PC(18:1(11Z)/20:4(8Z,11Z,14Z,17Z)-2OH(5S,6R)); PC(18:1(11Z)/20:5(5Z,8Z,10E,14Z,17Z)-OH(12)); PC(18:1(11Z)/20:5(5Z,8Z,11Z,14Z,16E)-OH(18)); PC(18:1(11Z)/20:5(5Z,8Z,11Z,14Z,16E)-OH(18R)); PC(18:1(11Z)/20:5(6E,8Z,11Z,14Z,17Z)-OH(5)); PC(18:1(11Z)/20:5(7Z,9Z,11E,13E,17Z)-3OH(5,6,15)); PC(18:1(11Z)/22:5(4Z,7Z,10Z,13Z,19Z)-O(16,17)); PC(18:1(11Z)/22:6(4Z,7Z,10Z,12E,16Z,19Z)-OH(14)); PC(18:1(11Z)/22:6(4Z,7Z,10Z,13E,15E,19Z)-OH(17)); PC(18:1(11Z)/22:6(4Z,7Z,11E,13Z,15E,19Z)-2OH(10S,17)); PC(18:1(11Z)/22:6(4Z,8Z,10Z,13Z,16Z,19Z)-OH(7)); PC(18:1(11Z)/22:6(5Z,7Z,10Z,13Z,16Z,19Z)-OH(4)); PC(18:1(11Z)/22:6(5Z,8E,10Z,13Z,15E,19Z)-2OH(7S, 17S)); PC(18:1(11Z)/5-iso PGF2VI); PC(18:1(11Z)/6 keto-PGF1alpha); PC(18:1(11Z)/LTE4); PC(18:1(11Z)/PGD1); PC(18:1(11Z)/PGD2); PC(18:1(11Z)/PGE1); PC(18:1(11Z)/PGE2); PC(18:1(11Z)/PGF1alpha); PC(18:1(11Z)/PGF2alpha); PC(18:1(11Z)/PGJ2); PC(18:1(11Z)/TXB2); PC(18:1(12Z)-2OH(9,10)/14:0); PC(18:1(12Z)-2OH(9,10)/14:1(9Z)); PC(18:1(12Z)-2OH(9,10)/15:0); PC(18:1(12Z)-2OH(9,10)/16:0); PC(18:1(12Z)-2OH(9,10)/16:1(9Z)); PC(18:1(12Z)-2OH(9,10)/17:0); PC(18:1(12Z)-2OH(9,10)/18:0); PC(18:1(12Z)-2OH(9,10)/18:1(11Z)); PC(18:1(12Z)-2OH(9,10)/18:1(9Z)); PC(18:1(12Z)-2OH(9,10)/18:2(9Z,12Z)); PC(18:1(12Z)-2OH(9,10)/18:3(6Z,9Z,12Z)); PC(18:1(12Z)-2OH(9,10)/18:3(9Z,12Z,15Z)); PC(18:1(12Z)-2OH(9,10)/18:4(6Z,9Z,12Z,15Z)); PC(18:1(12Z)-2OH(9,10)/20:0); PC(18:1(12Z)-2OH(9,10)/20:1(11Z)); PC(18:1(12Z)-2OH(9,10)/20:2(11Z,14Z)); PC(18:1(12Z)-2OH(9,10)/20:3(5Z,8Z,11Z)); PC(18:1(12Z)-2OH(9,10)/20:3(8Z,11Z,14Z)); PC(18:1(12Z)-2OH(9,10)/20:4(5Z,8Z,11Z,14Z)); PC(18:1(12Z)-2OH(9,10)/20:4(8Z,11Z,14Z,17Z)); PC(18:1(12Z)-2OH(9,10)/20:5(5Z,8Z,11Z,14Z,17Z)); PC(18:1(12Z)-2OH(9,10)/22:0); PC(18:1(12Z)-2OH(9,10)/22:1(13Z)); PC(18:1(12Z)-2OH(9,10)/22:2(13Z,16Z)); PC(18:1(12Z)-2OH(9,10)/22:3(10Z,13Z,16Z)); PC(18:1(12Z)-2OH(9,10)/22:4(7Z,10Z,13Z,16Z)); PC(18:1(12Z)-2OH(9,10)/22:5(4Z,7Z,10Z,13Z,16Z)); PC(18:1(12Z)-2OH(9,10)/22:5(7Z,10Z,13Z,16Z,19Z)); PC(18:1(12Z)-2OH(9,10)/22:6(4Z,7Z,10Z,13Z,16Z,19Z)); PC(18:1(12Z)-2OH(9,10)/24:0); PC(18:1(12Z)-2OH(9,10)/24:1(15Z)); PC(18:1(12Z)-2OH(9,10)/2:0); PC(18:1(12Z)-2OH(9,10)/DiMe(11,3)); PC(18:1(12Z)-2OH(9,10)/DiMe(11,5)); PC(18:1(12Z)-2OH(9,10)/DiMe(13,5)); PC(18:1(12Z)-2OH(9,10)/DiMe(9,3)); PC(18:1(12Z)-2OH(9,10)/DiMe(9,5)); PC(18:1(12Z)-2OH(9,10)/P-16:0); PC(18:1(12Z)-2OH(9,10)/P-18:0); PC(18:1(12Z)-2OH(9,10)/P-18:1(11Z)); PC(18:1(12Z)-2OH(9,10)/P-18:1(9Z)); PC(18:1(12Z)-O(9S,10R)/14:0); PC(18:1(12Z)-O(9S,10R)/14:1(9Z)); PC(18:1(12Z)-O(9S,10R)/15:0); PC(18:1(12Z)-O(9S,10R)/16:0); PC(18:1(12Z)-O(9S,10R)/16:1(9Z)); PC(18:1(12Z)-O(9S,10R)/17:0); PC(18:1(12Z)-O(9S,10R)/18:0); PC(18:1(12Z)-O(9S,10R)/18:1(11Z)); PC(18:1(12Z)-O(9S,10R)/18:1(9Z)); PC(18:1(12Z)-O(9S,10R)/18:2(9Z,12Z)); PC(18:1(12Z)-O(9S,10R)/18:3(6Z,9Z,12Z)); PC(18:1(12Z)-O(9S,10R)/18:3(9Z,12Z,15Z)); PC(18:1(12Z)-O(9S,10R)/18:4(6Z,9Z,12Z,15Z)); PC(18:1(12Z)-O(9S,10R)/20:0); PC(18:1(12Z)-O(9S,10R)/20:1(11Z)); PC(18:1(12Z)-O(9S,10R)/20:2(11Z,14Z)); PC(18:1(12Z)-O(9S,10R)/20:3(5Z,8Z,11Z)); PC(18:1(12Z)-O(9S,10R)/20:3(8Z,11Z,14Z)); PC(18:1(12Z)-O(9S,10R)/20:4(5Z,8Z,11Z,14Z)); PC(18:1(12Z)-O(9S,10R)/20:4(8Z,11Z,14Z,17Z)); PC(18:1(12Z)-O(9S,10R)/20:5(5Z,8Z,11Z,14Z,17Z)); PC(18:1(12Z)-O(9S,10R)/22:0); PC(18:1(12Z)-O(9S,10R)/22:1(13Z)); PC(18:1(12Z)-O(9S,10R)/22:2(13Z,16Z)); PC(18:1(12Z)-O(9S,10R)/22:3(10Z,13Z,16Z)); PC(18:1(12Z)-O(9S,10R)/22:4(7Z,10Z,13Z,16Z)); PC(18:1(12Z)-O(9S,10R)/22:5(4Z,7Z,10Z,13Z,16Z)); PC(18:1(12Z)-O(9S,10R)/22:5(7Z,10Z,13Z,16Z,19Z)); PC(18:1(12Z)-O(9S,10R)/22:6(4Z,7Z,10Z,13Z,16Z,19Z)); PC(18:1(12Z)-O(9S,10R)/24:0); PC(18:1(12Z)-O(9S,10R)/24:1(15Z)); PC(18:1(12Z)-O(9S,10R)/2:0); PC(18:1(12Z)-O(9S,10R)/DiMe(11,3)); PC(18:1(12Z)-O(9S,10R)/DiMe(11,5)); PC(18:1(12Z)-O(9S,10R)/DiMe(13,5)); PC(18:1(12Z)-O(9S,10R)/DiMe(9,3)); PC(18:1(12Z)-O(9S,10R)/DiMe(9,5)); PC(18:1(12Z)-O(9S,10R)/P-16:0); PC(18:1(12Z)-O(9S,10R)/P-18:0); PC(18:1(12Z)-O(9S,10R)/P-18:1(11Z)); PC(18:1(12Z)-O(9S,10R)/P-18:1(9Z)); PC(18:1(6Z)/0:0); PC(18:1(9Z)-O(12,13)/14:0); PC(18:1(9Z)-O(12,13)/14:1(9Z)); PC(18:1(9Z)-O(12,13)/15:0); PC(18:1(9Z)-O(12,13)/16:0); PC(18:1(9Z)-O(12,13)/16:1(9Z)); PC(18:1(9Z)-O(12,13)/17:0); PC(18:1(9Z)-O(12,13)/18:0); PC(18:1(9Z)-O(12,13)/18:1(11Z)); PC(18:1(9Z)-O(12,13)/18:1(9Z)); PC(18:1(9Z)-O(12,13)/18:2(9Z,12Z)); PC(18:1(9Z)-O(12,13)/18:3(6Z,9Z,12Z)); PC(18:1(9Z)-O(12,13)/18:3(9Z,12Z,15Z)); PC(18:1(9Z)-O(12,13)/18:4(6Z,9Z,12Z,15Z)); PC(18:1(9Z)-O(12,13)/20:0); PC(18:1(9Z)-O(12,13)/20:1(11Z)); PC(18:1(9Z)-O(12,13)/20:2(11Z,14Z)); PC(18:1(9Z)-O(12,13)/20:3(5Z,8Z,11Z)); PC(18:1(9Z)-O(12,13)/20:3(8Z,11Z,14Z)); PC(18:1(9Z)-O(12,13)/20:4(5Z,8Z,11Z,14Z)); PC(18:1(9Z)-O(12,13)/20:4(8Z,11Z,14Z,17Z)); PC(18:1(9Z)-O(12,13)/20:5(5Z,8Z,11Z,14Z,17Z)); PC(18:1(9Z)-O(12,13)/22:0); PC(18:1(9Z)-O(12,13)/22:1(13Z)); PC(18:1(9Z)-O(12,13)/22:2(13Z,16Z)); PC(18:1(9Z)-O(12,13)/22:3(10Z,13Z,16Z)); PC(18:1(9Z)-O(12,13)/22:4(7Z,10Z,13Z,16Z)); PC(18:1(9Z)-O(12,13)/22:5(4Z,7Z,10Z,13Z,16Z)); PC(18:1(9Z)-O(12,13)/22:5(7Z,10Z,13Z,16Z,19Z)); PC(18:1(9Z)-O(12,13)/22:6(4Z,7Z,10Z,13Z,16Z,19Z)); PC(18:1(9Z)-O(12,13)/24:0); PC(18:1(9Z)-O(12,13)/24:1(15Z)); PC(18:1(9Z)-O(12,13)/2:0); PC(18:1(9Z)-O(12,13)/DiMe(11,3)); PC(18:1(9Z)-O(12,13)/DiMe(11,5)); PC(18:1(9Z)-O(12,13)/DiMe(13,5)); PC(18:1(9Z)-O(12,13)/DiMe(9,3)); PC(18:1(9Z)-O(12,13)/DiMe(9,5)); PC(18:1(9Z)-O(12,13)/P-16:0); PC(18:1(9Z)-O(12,13)/P-18:0); PC(18:1(9Z)-O(12,13)/P-18:1(11Z)); PC(18:1(9Z)-O(12,13)/P-18:1(9Z)); PC(18:1(9Z)/17:0); PC(18:1(9Z)/18:1(12Z)-2OH(9,10)); PC(18:1(9Z)/18:1(12Z)-O(9S,10R)); PC(18:1(9Z)/18:1(9Z)-O(12,13)); PC(18:1(9Z)/18:2(10E,12Z)+=O(9)); PC(18:1(9Z)/18:2(6Z,9Z)); PC(18:1(9Z)/18:2(9Z,11E)+=O(13)); PC(18:1(9Z)/18:3(10,12,15)-OH(9)); PC(18:1(9Z)/18:3(9,11,15)-OH(13)); PC(18:1(9Z)/20:3(5Z,11Z,14Z)-O(8,9)); PC(18:1(9Z)/20:3(5Z,8Z,11Z)-O(14R,15S)); PC(18:1(9Z)/20:3(5Z,8Z,14Z)-O(11S,12R)); PC(18:1(9Z)/20:3(6,8,11)-OH(5)); PC(18:1(9Z)/20:3(8Z,11Z,14Z)-2OH(5,6)); PC(18:1(9Z)/20:3(8Z,11Z,14Z)-O(5,6)); PC(18:1(9Z)/20:4(5E,8Z,12Z,14Z)-OH(11R)); PC(18:1(9Z)/20:4(5Z,7E,11Z,14Z)-OH(9)); PC(18:1(9Z)/20:4(5Z,8Z,10E,14Z)-OH(12S)); PC(18:1(9Z)/20:4(5Z,8Z,11Z,13E)+=O(15)); PC(18:1(9Z)/20:4(5Z,8Z,11Z,13E)-OH(15S)); PC(18:1(9Z)/20:4(5Z,8Z,11Z,14Z)-OH(16R)); PC(18:1(9Z)/20:4(5Z,8Z,11Z,14Z)-OH(17)); PC(18:1(9Z)/20:4(5Z,8Z,11Z,14Z)-OH(18R)); PC(18:1(9Z)/20:4(5Z,8Z,11Z,14Z)-OH(19S)); PC(18:1(9Z)/20:4(5Z,8Z,11Z,14Z)-OH(20)); PC(18:1(9Z)/20:4(6E,8Z,11Z,13E)-2OH(5S,15S)); PC(18:1(9Z)/20:4(6E,8Z,11Z,14Z)+=O(5)); PC(18:1(9Z)/20:4(6E,8Z,11Z,14Z)-OH(5S)); PC(18:1(9Z)/20:4(6Z,8E,10E,14Z)-2OH(5S,12R)); PC(18:1(9Z)/20:4(7E,9E,11Z,13E)-3OH(5S,6R,15S)); PC(18:1(9Z)/20:4(8Z,11Z,14Z,17Z)-2OH(5S,6R)); PC(18:1(9Z)/20:5(5Z,8Z,10E,14Z,17Z)-OH(12)); PC(18:1(9Z)/20:5(5Z,8Z,11Z,14Z,16E)-OH(18)); PC(18:1(9Z)/20:5(5Z,8Z,11Z,14Z,16E)-OH(18R)); PC(18:1(9Z)/20:5(6E,8Z,11Z,14Z,17Z)-OH(5)); PC(18:1(9Z)/20:5(7Z,9Z,11E,13E,17Z)-3OH(5,6,15)); PC(18:1(9Z)/22:5(4Z,7Z,10Z,13Z,19Z)-O(16,17)); PC(18:1(9Z)/22:6(4Z,7Z,10Z,12E,16Z,19Z)-OH(14)); PC(18:1(9Z)/22:6(4Z,7Z,10Z,13E,15E,19Z)-OH(17)); PC(18:1(9Z)/22:6(4Z,7Z,11E,13Z,15E,19Z)-2OH(10S,17)); PC(18:1(9Z)/22:6(4Z,8Z,10Z,13Z,16Z,19Z)-OH(7)); PC(18:1(9Z)/22:6(5Z,7Z,10Z,13Z,16Z,19Z)-OH(4)); PC(18:1(9Z)/22:6(5Z,8E,10Z,13Z,15E,19Z)-2OH(7S, 17S)); PC(18:1(9Z)/5-iso PGF2VI); PC(18:1(9Z)/6 keto-PGF1alpha); PC(18:1(9Z)/LTE4); PC(18:1(9Z)/PGD1); PC(18:1(9Z)/PGD2); PC(18:1(9Z)/PGE1); PC(18:1(9Z)/PGE2); PC(18:1(9Z)/PGF1alpha); PC(18:1(9Z)/PGF2alpha); PC(18:1(9Z)/PGJ2); PC(18:1(9Z)/TXB2); PC(18:2(10E,12Z)+=O(9)/14:0); PC(18:2(10E,12Z)+=O(9)/14:1(9Z)); PC(18:2(10E,12Z)+=O(9)/15:0); PC(18:2(10E,12Z)+=O(9)/16:0); PC(18:2(10E,12Z)+=O(9)/16:1(9Z)); PC(18:2(10E,12Z)+=O(9)/17:0); PC(18:2(10E,12Z)+=O(9)/18:0); PC(18:2(10E,12Z)+=O(9)/18:1(11Z)); PC(18:2(10E,12Z)+=O(9)/18:1(9Z)); PC(18:2(10E,12Z)+=O(9)/18:2(9Z,12Z)); PC(18:2(10E,12Z)+=O(9)/18:3(6Z,9Z,12Z)); PC(18:2(10E,12Z)+=O(9)/18:3(9Z,12Z,15Z)); PC(18:2(10E,12Z)+=O(9)/18:4(6Z,9Z,12Z,15Z)); PC(18:2(10E,12Z)+=O(9)/20:0); PC(18:2(10E,12Z)+=O(9)/20:1(11Z)); PC(18:2(10E,12Z)+=O(9)/20:2(11Z,14Z)); PC(18:2(10E,12Z)+=O(9)/20:3(5Z,8Z,11Z)); PC(18:2(10E,12Z)+=O(9)/20:3(8Z,11Z,14Z)); PC(18:2(10E,12Z)+=O(9)/20:4(5Z,8Z,11Z,14Z)); PC(18:2(10E,12Z)+=O(9)/20:4(8Z,11Z,14Z,17Z)); PC(18:2(10E,12Z)+=O(9)/20:5(5Z,8Z,11Z,14Z,17Z)); PC(18:2(10E,12Z)+=O(9)/22:0); PC(18:2(10E,12Z)+=O(9)/22:1(13Z)); PC(18:2(10E,12Z)+=O(9)/22:2(13Z,16Z)); PC(18:2(10E,12Z)+=O(9)/22:3(10Z,13Z,16Z)); PC(18:2(10E,12Z)+=O(9)/22:4(7Z,10Z,13Z,16Z)); PC(18:2(10E,12Z)+=O(9)/22:5(4Z,7Z,10Z,13Z,16Z)); PC(18:2(10E,12Z)+=O(9)/22:5(7Z,10Z,13Z,16Z,19Z)); PC(18:2(10E,12Z)+=O(9)/22:6(4Z,7Z,10Z,13Z,16Z,19Z)); PC(18:2(10E,12Z)+=O(9)/24:0); PC(18:2(10E,12Z)+=O(9)/24:1(15Z)); PC(18:2(10E,12Z)+=O(9)/2:0); PC(18:2(10E,12Z)+=O(9)/DiMe(11,3)); PC(18:2(10E,12Z)+=O(9)/DiMe(11,5)); PC(18:2(10E,12Z)+=O(9)/DiMe(13,5)); PC(18:2(10E,12Z)+=O(9)/DiMe(9,3)); PC(18:2(10E,12Z)+=O(9)/DiMe(9,5)); PC(18:2(10E,12Z)+=O(9)/P-16:0); PC(18:2(10E,12Z)+=O(9)/P-18:0); PC(18:2(10E,12Z)+=O(9)/P-18:1(11Z)); PC(18:2(10E,12Z)+=O(9)/P-18:1(9Z)); PC(18:2(9Z,11E)+=O(13)/14:0); PC(18:2(9Z,11E)+=O(13)/14:1(9Z)); PC(18:2(9Z,11E)+=O(13)/15:0); PC(18:2(9Z,11E)+=O(13)/16:0); PC(18:2(9Z,11E)+=O(13)/16:1(9Z)); PC(18:2(9Z,11E)+=O(13)/17:0); PC(18:2(9Z,11E)+=O(13)/18:0); PC(18:2(9Z,11E)+=O(13)/18:1(11Z)); PC(18:2(9Z,11E)+=O(13)/18:1(9Z)); PC(18:2(9Z,11E)+=O(13)/18:2(9Z,12Z)); PC(18:2(9Z,11E)+=O(13)/18:3(6Z,9Z,12Z)); PC(18:2(9Z,11E)+=O(13)/18:3(9Z,12Z,15Z)); PC(18:2(9Z,11E)+=O(13)/18:4(6Z,9Z,12Z,15Z)); PC(18:2(9Z,11E)+=O(13)/20:0); PC(18:2(9Z,11E)+=O(13)/20:1(11Z)); PC(18:2(9Z,11E)+=O(13)/20:2(11Z,14Z)); PC(18:2(9Z,11E)+=O(13)/20:3(5Z,8Z,11Z)); PC(18:2(9Z,11E)+=O(13)/20:3(8Z,11Z,14Z)); PC(18:2(9Z,11E)+=O(13)/20:4(5Z,8Z,11Z,14Z)); PC(18:2(9Z,11E)+=O(13)/20:4(8Z,11Z,14Z,17Z)); PC(18:2(9Z,11E)+=O(13)/20:5(5Z,8Z,11Z,14Z,17Z)); PC(18:2(9Z,11E)+=O(13)/22:0); PC(18:2(9Z,11E)+=O(13)/22:1(13Z)); PC(18:2(9Z,11E)+=O(13)/22:2(13Z,16Z)); PC(18:2(9Z,11E)+=O(13)/22:3(10Z,13Z,16Z)); PC(18:2(9Z,11E)+=O(13)/22:4(7Z,10Z,13Z,16Z)); PC(18:2(9Z,11E)+=O(13)/22:5(4Z,7Z,10Z,13Z,16Z)); PC(18:2(9Z,11E)+=O(13)/22:5(7Z,10Z,13Z,16Z,19Z)); PC(18:2(9Z,11E)+=O(13)/22:6(4Z,7Z,10Z,13Z,16Z,19Z)); PC(18:2(9Z,11E)+=O(13)/24:0); PC(18:2(9Z,11E)+=O(13)/24:1(15Z)); PC(18:2(9Z,11E)+=O(13)/2:0); PC(18:2(9Z,11E)+=O(13)/DiMe(11,3)); PC(18:2(9Z,11E)+=O(13)/DiMe(11,5)); PC(18:2(9Z,11E)+=O(13)/DiMe(13,5)); PC(18:2(9Z,11E)+=O(13)/DiMe(9,3)); PC(18:2(9Z,11E)+=O(13)/DiMe(9,5)); PC(18:2(9Z,11E)+=O(13)/P-16:0); PC(18:2(9Z,11E)+=O(13)/P-18:0); PC(18:2(9Z,11E)+=O(13)/P-18:1(11Z)); PC(18:2(9Z,11E)+=O(13)/P-18:1(9Z)); PC(18:2(9Z,12Z)/17:0); PC(18:2(9Z,12Z)/18:1(12Z)-2OH(9,10)); PC(18:2(9Z,12Z)/18:1(12Z)-O(9S,10R)); PC(18:2(9Z,12Z)/18:1(9Z)-O(12,13)); PC(18:2(9Z,12Z)/18:2(10E,12Z)+=O(9)); PC(18:2(9Z,12Z)/18:2(9Z,11E)+=O(13)); PC(18:2(9Z,12Z)/18:3(10,12,15)-OH(9)); PC(18:2(9Z,12Z)/18:3(9,11,15)-OH(13)); PC(18:2(9Z,12Z)/19:0); PC(18:2(9Z,12Z)/20:3(5Z,11Z,14Z)-O(8,9)); PC(18:2(9Z,12Z)/20:3(5Z,8Z,11Z)-O(14R,15S)); PC(18:2(9Z,12Z)/20:3(5Z,8Z,14Z)-O(11S,12R)); PC(18:2(9Z,12Z)/20:3(6,8,11)-OH(5)); PC(18:2(9Z,12Z)/20:3(8Z,11Z,14Z)-2OH(5,6)); PC(18:2(9Z,12Z)/20:3(8Z,11Z,14Z)-O(5,6)); PC(18:2(9Z,12Z)/20:4(5E,8Z,12Z,14Z)-OH(11R)); PC(18:2(9Z,12Z)/20:4(5Z,7E,11Z,14Z)-OH(9)); PC(18:2(9Z,12Z)/20:4(5Z,8Z,10E,14Z)-OH(12S)); PC(18:2(9Z,12Z)/20:4(5Z,8Z,11Z,13E)+=O(15)); PC(18:2(9Z,12Z)/20:4(5Z,8Z,11Z,13E)-OH(15S)); PC(18:2(9Z,12Z)/20:4(5Z,8Z,11Z,14Z)-OH(16R)); PC(18:2(9Z,12Z)/20:4(5Z,8Z,11Z,14Z)-OH(17)); PC(18:2(9Z,12Z)/20:4(5Z,8Z,11Z,14Z)-OH(18R)); PC(18:2(9Z,12Z)/20:4(5Z,8Z,11Z,14Z)-OH(19S)); PC(18:2(9Z,12Z)/20:4(5Z,8Z,11Z,14Z)-OH(20)); PC(18:2(9Z,12Z)/20:4(6E,8Z,11Z,13E)-2OH(5S,15S)); PC(18:2(9Z,12Z)/20:4(6E,8Z,11Z,14Z)+=O(5)); PC(18:2(9Z,12Z)/20:4(6E,8Z,11Z,14Z)-OH(5S)); PC(18:2(9Z,12Z)/20:4(6Z,8E,10E,14Z)-2OH(5S,12R)); PC(18:2(9Z,12Z)/20:4(7E,9E,11Z,13E)-3OH(5S,6R,15S)); PC(18:2(9Z,12Z)/20:4(8Z,11Z,14Z,17Z)-2OH(5S,6R)); PC(18:2(9Z,12Z)/20:5(5Z,8Z,10E,14Z,17Z)-OH(12)); PC(18:2(9Z,12Z)/20:5(5Z,8Z,11Z,14Z,16E)-OH(18)); PC(18:2(9Z,12Z)/20:5(5Z,8Z,11Z,14Z,16E)-OH(18R)); PC(18:2(9Z,12Z)/20:5(6E,8Z,11Z,14Z,17Z)-OH(5)); PC(18:2(9Z,12Z)/20:5(7Z,9Z,11E,13E,17Z)-3OH(5,6,15)); PC(18:2(9Z,12Z)/22:5(4Z,7Z,10Z,13Z,19Z)-O(16,17)); PC(18:2(9Z,12Z)/22:6(4Z,7Z,10Z,12E,16Z,19Z)-OH(14)); PC(18:2(9Z,12Z)/22:6(4Z,7Z,10Z,13E,15E,19Z)-OH(17)); PC(18:2(9Z,12Z)/22:6(4Z,7Z,11E,13Z,15E,19Z)-2OH(10S,17)); PC(18:2(9Z,12Z)/22:6(4Z,8Z,10Z,13Z,16Z,19Z)-OH(7)); PC(18:2(9Z,12Z)/22:6(5Z,7Z,10Z,13Z,16Z,19Z)-OH(4)); PC(18:2(9Z,12Z)/22:6(5Z,8E,10Z,13Z,15E,19Z)-2OH(7S, 17S)); PC(18:2(9Z,12Z)/5-iso PGF2VI); PC(18:2(9Z,12Z)/6 keto-PGF1alpha); PC(18:2(9Z,12Z)/LTE4); PC(18:2(9Z,12Z)/PGD1); PC(18:2(9Z,12Z)/PGD2); PC(18:2(9Z,12Z)/PGE1); PC(18:2(9Z,12Z)/PGE2); PC(18:2(9Z,12Z)/PGF1alpha); PC(18:2(9Z,12Z)/PGJ2); PC(18:2(9Z,12Z)/TXB2); PC(18:3(10,12,15)-OH(9)/14:0); PC(18:3(10,12,15)-OH(9)/14:1(9Z)); PC(18:3(10,12,15)-OH(9)/15:0); PC(18:3(10,12,15)-OH(9)/16:0); PC(18:3(10,12,15)-OH(9)/16:1(9Z)); PC(18:3(10,12,15)-OH(9)/17:0); PC(18:3(10,12,15)-OH(9)/18:0); PC(18:3(10,12,15)-OH(9)/18:1(11Z)); PC(18:3(10,12,15)-OH(9)/18:1(9Z)); PC(18:3(10,12,15)-OH(9)/18:2(9Z,12Z)); PC(18:3(10,12,15)-OH(9)/18:3(6Z,9Z,12Z)); PC(18:3(10,12,15)-OH(9)/18:3(9Z,12Z,15Z)); PC(18:3(10,12,15)-OH(9)/18:4(6Z,9Z,12Z,15Z)); PC(18:3(10,12,15)-OH(9)/20:0); PC(18:3(10,12,15)-OH(9)/20:1(11Z)); PC(18:3(10,12,15)-OH(9)/20:2(11Z,14Z)); PC(18:3(10,12,15)-OH(9)/20:3(5Z,8Z,11Z)); PC(18:3(10,12,15)-OH(9)/20:3(8Z,11Z,14Z)); PC(18:3(10,12,15)-OH(9)/20:4(5Z,8Z,11Z,14Z)); PC(18:3(10,12,15)-OH(9)/20:4(8Z,11Z,14Z,17Z)); PC(18:3(10,12,15)-OH(9)/20:5(5Z,8Z,11Z,14Z,17Z)); PC(18:3(10,12,15)-OH(9)/22:0); PC(18:3(10,12,15)-OH(9)/22:1(13Z)); PC(18:3(10,12,15)-OH(9)/22:2(13Z,16Z)); PC(18:3(10,12,15)-OH(9)/22:3(10Z,13Z,16Z)); PC(18:3(10,12,15)-OH(9)/22:4(7Z,10Z,13Z,16Z)); PC(18:3(10,12,15)-OH(9)/22:5(4Z,7Z,10Z,13Z,16Z)); PC(18:3(10,12,15)-OH(9)/22:5(7Z,10Z,13Z,16Z,19Z)); PC(18:3(10,12,15)-OH(9)/22:6(4Z,7Z,10Z,13Z,16Z,19Z)); PC(18:3(10,12,15)-OH(9)/24:0); PC(18:3(10,12,15)-OH(9)/24:1(15Z)); PC(18:3(10,12,15)-OH(9)/2:0); PC(18:3(10,12,15)-OH(9)/DiMe(11,3)); PC(18:3(10,12,15)-OH(9)/DiMe(11,5)); PC(18:3(10,12,15)-OH(9)/DiMe(13,5)); PC(18:3(10,12,15)-OH(9)/DiMe(9,3)); PC(18:3(10,12,15)-OH(9)/DiMe(9,5)); PC(18:3(10,12,15)-OH(9)/P-16:0); PC(18:3(10,12,15)-OH(9)/P-18:0); PC(18:3(10,12,15)-OH(9)/P-18:1(11Z)); PC(18:3(10,12,15)-OH(9)/P-18:1(9Z)); PC(18:3(6Z,9Z,12Z)/18:1(12Z)-2OH(9,10)); PC(18:3(6Z,9Z,12Z)/18:1(12Z)-O(9S,10R)); PC(18:3(6Z,9Z,12Z)/18:1(9Z)-O(12,13)); PC(18:3(6Z,9Z,12Z)/18:2(10E,12Z)+=O(9)); PC(18:3(6Z,9Z,12Z)/18:2(9Z,11E)+=O(13)); PC(18:3(6Z,9Z,12Z)/18:3(10,12,15)-OH(9)); PC(18:3(6Z,9Z,12Z)/18:3(9,11,15)-OH(13)); PC(18:3(6Z,9Z,12Z)/20:3(5Z,11Z,14Z)-O(8,9)); PC(18:3(6Z,9Z,12Z)/20:3(5Z,8Z,11Z)-O(14R,15S)); PC(18:3(6Z,9Z,12Z)/20:3(5Z,8Z,14Z)-O(11S,12R)); PC(18:3(6Z,9Z,12Z)/20:3(6,8,11)-OH(5)); PC(18:3(6Z,9Z,12Z)/20:3(8Z,11Z,14Z)-2OH(5,6)); PC(18:3(6Z,9Z,12Z)/20:3(8Z,11Z,14Z)-O(5,6)); PC(18:3(6Z,9Z,12Z)/20:4(5E,8Z,12Z,14Z)-OH(11R)); PC(18:3(6Z,9Z,12Z)/20:4(5Z,7E,11Z,14Z)-OH(9)); PC(18:3(6Z,9Z,12Z)/20:4(5Z,8Z,10E,14Z)-OH(12S)); PC(18:3(6Z,9Z,12Z)/20:4(5Z,8Z,11Z,13E)+=O(15)); PC(18:3(6Z,9Z,12Z)/20:4(5Z,8Z,11Z,13E)-OH(15S)); PC(18:3(6Z,9Z,12Z)/20:4(5Z,8Z,11Z,14Z)-OH(16R)); PC(18:3(6Z,9Z,12Z)/20:4(5Z,8Z,11Z,14Z)-OH(17)); PC(18:3(6Z,9Z,12Z)/20:4(5Z,8Z,11Z,14Z)-OH(18R)); PC(18:3(6Z,9Z,12Z)/20:4(5Z,8Z,11Z,14Z)-OH(19S)); PC(18:3(6Z,9Z,12Z)/20:4(5Z,8Z,11Z,14Z)-OH(20)); PC(18:3(6Z,9Z,12Z)/20:4(6E,8Z,11Z,13E)-2OH(5S,15S)); PC(18:3(6Z,9Z,12Z)/20:4(6E,8Z,11Z,14Z)+=O(5)); PC(18:3(6Z,9Z,12Z)/20:4(6E,8Z,11Z,14Z)-OH(5S)); PC(18:3(6Z,9Z,12Z)/20:4(6Z,8E,10E,14Z)-2OH(5S,12R)); PC(18:3(6Z,9Z,12Z)/20:4(7E,9E,11Z,13E)-3OH(5S,6R,15S)); PC(18:3(6Z,9Z,12Z)/20:4(8Z,11Z,14Z,17Z)-2OH(5S,6R)); PC(18:3(6Z,9Z,12Z)/20:5(5Z,8Z,10E,14Z,17Z)-OH(12)); PC(18:3(6Z,9Z,12Z)/20:5(5Z,8Z,11Z,14Z,16E)-OH(18)); PC(18:3(6Z,9Z,12Z)/20:5(5Z,8Z,11Z,14Z,16E)-OH(18R)); PC(18:3(6Z,9Z,12Z)/20:5(6E,8Z,11Z,14Z,17Z)-OH(5)); PC(18:3(6Z,9Z,12Z)/20:5(7Z,9Z,11E,13E,17Z)-3OH(5,6,15)); PC(18:3(6Z,9Z,12Z)/22:5(4Z,7Z,10Z,13Z,19Z)-O(16,17)); PC(18:3(6Z,9Z,12Z)/22:6(4Z,7Z,10Z,12E,16Z,19Z)-OH(14)); PC(18:3(6Z,9Z,12Z)/22:6(4Z,7Z,10Z,13E,15E,19Z)-OH(17)); PC(18:3(6Z,9Z,12Z)/22:6(4Z,7Z,11E,13Z,15E,19Z)-2OH(10S,17)); PC(18:3(6Z,9Z,12Z)/22:6(4Z,8Z,10Z,13Z,16Z,19Z)-OH(7)); PC(18:3(6Z,9Z,12Z)/22:6(5Z,7Z,10Z,13Z,16Z,19Z)-OH(4)); PC(18:3(6Z,9Z,12Z)/22:6(5Z,8E,10Z,13Z,15E,19Z)-2OH(7S, 17S)); PC(18:3(6Z,9Z,12Z)/5-iso PGF2VI); PC(18:3(6Z,9Z,12Z)/6 keto-PGF1alpha); PC(18:3(6Z,9Z,12Z)/LTE4); PC(18:3(6Z,9Z,12Z)/PGD1); PC(18:3(6Z,9Z,12Z)/PGD2); PC(18:3(6Z,9Z,12Z)/PGE1); PC(18:3(6Z,9Z,12Z)/PGE2); PC(18:3(6Z,9Z,12Z)/PGF1alpha); PC(18:3(6Z,9Z,12Z)/PGF2alpha); PC(18:3(6Z,9Z,12Z)/PGJ2); PC(18:3(6Z,9Z,12Z)/TXB2); PC(18:3(9,11,15)-OH(13)/14:0); PC(18:3(9,11,15)-OH(13)/14:1(9Z)); PC(18:3(9,11,15)-OH(13)/15:0); PC(18:3(9,11,15)-OH(13)/16:0); PC(18:3(9,11,15)-OH(13)/16:1(9Z)); PC(18:3(9,11,15)-OH(13)/17:0); PC(18:3(9,11,15)-OH(13)/18:0); PC(18:3(9,11,15)-OH(13)/18:1(11Z)); PC(18:3(9,11,15)-OH(13)/18:1(9Z)); PC(18:3(9,11,15)-OH(13)/18:2(9Z,12Z)); PC(18:3(9,11,15)-OH(13)/18:3(6Z,9Z,12Z)); PC(18:3(9,11,15)-OH(13)/18:3(9Z,12Z,15Z)); PC(18:3(9,11,15)-OH(13)/18:4(6Z,9Z,12Z,15Z)); PC(18:3(9,11,15)-OH(13)/20:0); PC(18:3(9,11,15)-OH(13)/20:1(11Z)); PC(18:3(9,11,15)-OH(13)/20:2(11Z,14Z)); PC(18:3(9,11,15)-OH(13)/20:3(5Z,8Z,11Z)); PC(18:3(9,11,15)-OH(13)/20:3(8Z,11Z,14Z)); PC(18:3(9,11,15)-OH(13)/20:4(5Z,8Z,11Z,14Z)); PC(18:3(9,11,15)-OH(13)/20:4(8Z,11Z,14Z,17Z)); PC(18:3(9,11,15)-OH(13)/20:5(5Z,8Z,11Z,14Z,17Z)); PC(18:3(9,11,15)-OH(13)/22:0); PC(18:3(9,11,15)-OH(13)/22:1(13Z)); PC(18:3(9,11,15)-OH(13)/22:2(13Z,16Z)); PC(18:3(9,11,15)-OH(13)/22:3(10Z,13Z,16Z)); PC(18:3(9,11,15)-OH(13)/22:4(7Z,10Z,13Z,16Z)); PC(18:3(9,11,15)-OH(13)/22:5(4Z,7Z,10Z,13Z,16Z)); PC(18:3(9,11,15)-OH(13)/22:5(7Z,10Z,13Z,16Z,19Z)); PC(18:3(9,11,15)-OH(13)/22:6(4Z,7Z,10Z,13Z,16Z,19Z)); PC(18:3(9,11,15)-OH(13)/24:0); PC(18:3(9,11,15)-OH(13)/24:1(15Z)); PC(18:3(9,11,15)-OH(13)/2:0); PC(18:3(9,11,15)-OH(13)/DiMe(11,3)); PC(18:3(9,11,15)-OH(13)/DiMe(11,5)); PC(18:3(9,11,15)-OH(13)/DiMe(13,5)); PC(18:3(9,11,15)-OH(13)/DiMe(9,3)); PC(18:3(9,11,15)-OH(13)/DiMe(9,5)); PC(18:3(9,11,15)-OH(13)/P-16:0); PC(18:3(9,11,15)-OH(13)/P-18:0); PC(18:3(9,11,15)-OH(13)/P-18:1(11Z)); PC(18:3(9,11,15)-OH(13)/P-18:1(9Z)); PC(18:3(9Z,12Z,15Z)/18:1(12Z)-2OH(9,10)); PC(18:3(9Z,12Z,15Z)/18:1(12Z)-O(9S,10R))